Aminobenzoate degradation in an organism or community that the file does not name
Subsystem of S94_minglc_871_04-11-2021 (andreas-wagner-uzh/community-assembly-2022), a genome-scale metabolic model of an organism or community that the file does not name. It holds 4 reactions.
The model file names no subsystems; reactions are grouped by the subsystem or pathway that their identifiers have in BiGG, VMH, KEGG or MetaCyc, so a group may be only a fragment of its pathway.

1. Anthranilate,NADH:oxygen oxidoreductase (1,2-hydroxylating, (R00823)
   NADH + O2 + H+ + anth => NAD + CO2 + NH3 + Catechol  (cytosol)

2. rxn04669 (R06854)
   2 H+ + Hydroxybenzoquinone => H2O + Chinone  (cytosol)

3. rxn03865 (R05585)
   2 H+ + Anthranilyl-CoA => NH3 + Benzoyl-CoA  (cytosol)

4. 4-aminobenzoate,NADH:oxygen oxidoreductase (1-hydroxylating, (R02561)
   NADH + O2 + H+ + 4abz => H2O + NAD + CO2 + p-Aminophenol  (cytosol)